Pathway: C5-Branched dibasic acid metabolism - Acinetobacter baumannii 1656-2
KEGG pathway abx00660
Organism: Acinetobacter baumannii 1656-2 (Prokaryotes > Bacteria > other Gammaproteobacteria > Acinetobacter)
The steps and any description are KEGG's general ones. This genome's genes are matched to them by orthology.
Class: Metabolism > Carbohydrate metabolism

[Isoleucine biosynthesis, pyruvate => 2-oxobutanoate (module M00535, partly present)]
1. Pyruvate => (R)-2-Methylmalate. Reaction R07399. No gene is listed for this step.
2. (R)-2-Methylmalate <=> 2-Methylmaleate. (R)-2-Methylmalate <=> 2-Methylmaleate + H2O (R03896, EC 4.2.1.35). Catalysed by 3-isopropylmalate/(R)-2-methylmalate dehydratase large subunit: ABK1_0457; 3-isopropylmalate/(R)-2-methylmalate dehydratase small subunit: ABK1_0458.
3. 2-Methylmaleate <=> D-erythro-3-Methylmalate. 2-Methylmaleate + H2O <=> D-erythro-3-Methylmalate (R03898, EC 4.2.1.35). Catalysed by 3-isopropylmalate/(R)-2-methylmalate dehydratase large subunit: ABK1_0457; 3-isopropylmalate/(R)-2-methylmalate dehydratase small subunit: ABK1_0458.
4. D-erythro-3-Methylmalate <=> 2-Oxobutanoate. 2-Oxobutanoate + CO2 + NADH + H+ <=> D-erythro-3-Methylmalate + NAD+ (R00994, EC 1.1.1.85). Catalysed by 3-isopropylmalate dehydrogenase: ABK1_0460.

[Further reactions]
* Pyruvate => (S)-2-Acetolactate. (S)-2-Acetolactate + CO2 <=> 2 Pyruvate (R00226, EC 2.2.1.6). Catalysed by acetolactate synthase I/II/III large subunit: ABK1_0585, ABK1_0943; acetolactate synthase I/III small subunit: ABK1_0586.
* Itaconate <=> Itaconyl-CoA. ATP + Itaconate + CoA <=> ADP + Orthophosphate + Itaconyl-CoA (R02404, EC 6.2.1.5). Catalysed by succinyl-CoA synthetase alpha subunit: ABK1_3005; succinyl-CoA synthetase beta subunit: ABK1_3006.
